Cardiolipin Biosynthesis CL(i-13:0/16:0/16:0/23:0) (SMP0686470)

Organism: Rattus norvegicus
Category: Metabolite Pathway / Metabolic
Propagated by homology from SMP0235393

Summary:
Cardiolipin (CL) is an important component of the inner mitochondrial membrane where it constitutes about 20% of the total lipid composition. It is essential for the optimal function of numerous enzymes that are involved in mitochondrial energy metabolism (Wikipedia). Cardiolipin biosynthesis occurs mainly in the mitochondria, but there also exists an alternative synthesis route for CDP-diacylglycerol that takes place in the endoplasmic reticulum. This second route may supplement this pathway. All membrane-localized enzymes are coloured dark green in the image. First, dihydroxyacetone phosphate (or glycerone phosphate) from glycolysis is used by the cytosolic enzyme glycerol-3-phosphate dehydrogenase [NAD(+)] to synthesize sn-glycerol 3-phosphate. Second, the mitochondrial outer membrane enzyme glycerol-3-phosphate acyltransferase esterifies an acyl-group to the sn-1 position of sn-glycerol 3-phosphate to form 1-acyl-sn-glycerol 3-phosphate (lysophosphatidic acid or LPA). Third, the enzyme 1-acyl-sn-glycerol-3-phosphate acyltransferase converts LPA into phosphatidic acid (PA or 1,2-diacyl-sn-glycerol 3-phosphate) by esterifying an acyl-group to the sn-2 position of the glycerol backbone. PA is then transferred to the inner mitochondrial membrane to continue cardiolipin synthesis. Fourth, magnesium-dependent phosphatidate cytidylyltransferase catalyzes the conversion of PA into CDP-diacylglycerol. Fifth, CDP-diacylglycerol--glycerol-3-phosphate 3-phosphatidyltransferase synthesizes phosphatidylglycerophosphate (PGP). Sixth, phosphatidylglycerophosphatase and protein-tyrosine phosphatase dephosphorylates PGP to form phosphatidylglycerol (PG). Last, cardiolipin synthase catalyzes the synthesis of cardiolipin by transferring a phosphatidyl group from a second CDP-diacylglycerol to PG. It requires a divalent metal cation cofactor.

References:
PMID 15057822, PMID 22673903, PMID 15489334, PMID 15632090